One subsystem of 2015_04_14_model (marichards/methanococcus), a genome-scale metabolic model of an organism or community that the file does not name: 46 reactions and 65 genes.
The model file names no subsystems; reactions are grouped by the subsystem or pathway that their identifiers have in BiGG, VMH, KEGG or MetaCyc, so a group may be only a fragment of its pathway.

- H2O [cytosol] + ATP [cytosol] + Phosphate [extracellular space] => H [cytosol] + 2 Phosphate [cytosol] + ADP [cytosol]. Orthophosphate-ABC transport (EC 3.6.3.27, 3.A.1.7.-, 7.3.2.1), encoded by mmp1098 and (mmp0345 or mmp1095) and mmp1097 and mmp1096.
- H [extracellular space] + K [cytosol] <=> H [cytosol] + K [extracellular space]. potassium transport out via proton antiport (EC 2.A.37.-.-), encoded by mmp1430 or mmp1599.
- H2O [cytosol] + ATP [cytosol] + Nitrate [extracellular space] => H [cytosol] + Phosphate [cytosol] + ADP [cytosol] + Nitrate [cytosol]. Nitrate-ABC transport (EC 3.6.3.26, 7.3.2.e), encoded by mmp1260.
- Na [extracellular space] + L-Proline [extracellular space] <=> Na [cytosol] + L-Proline [cytosol]. Na+:proline symport, encoded by (mmp1700 or mmp0220) or mmp0221.
- Phosphate [extracellular space] + 3 Na [extracellular space] <=> Phosphate [cytosol] + 3 Na [cytosol]. PIt8 (EC 2.A.58.-.-), encoded by mmp0666.
- 2 H [cytosol] + Na [extracellular space] <=> 2 H [extracellular space] + Na [cytosol]. Proton sodium antiport, encoded by mmp0864 or ((mmp0679 or mmp0587 or mmp0707)) or (mmp0679 or mmp0587 or mmp0707).
- Na [extracellular space] + L-Alanine [extracellular space] <=> L-Alanine [cytosol] + Na [cytosol]. L-Alanine permease, encoded by mmp1511.
- Na [extracellular space] + D-Alanine [extracellular space] <=> D-Alanine [cytosol] + Na [cytosol]. D-Alanine permease, encoded by mmp1511.
- H2O [cytosol] + ATP [cytosol] + L-Proline [extracellular space] => H [cytosol] + Phosphate [cytosol] + ADP [cytosol] + L-Proline [cytosol]. L-Proline-ABC transport (EC 3.6.3.22), encoded by mmp0868 or mmp0866.
- H2O [cytosol] + ATP [cytosol] + Taurine [extracellular space] => H [cytosol] + Phosphate [cytosol] + ADP [cytosol] + Taurine [cytosol]. Taurine-ABC transport (EC 3.6.3.36, 3.A.1.17.-), encoded by mmp1260.
- H2O [cytosol] + ATP [cytosol] + L-Glutamine [extracellular space] => H [cytosol] + Phosphate [cytosol] + ADP [cytosol] + L-Glutamine [cytosol]. L-Glutamine-ABC transport (EC 3.6.3.21, 7.4.2.1), encoded by mmp1224.
- H2O [cytosol] + ATP [cytosol] + BET [extracellular space] => H [cytosol] + Phosphate [cytosol] + ADP [cytosol] + BET [cytosol]. Betaine-ABC transport (EC 3.A.1.12.-), encoded by mmp0868 or mmp0866.
- H [extracellular space] + HYXN [extracellular space] <=> H [cytosol] + HYXN [cytosol]. Hypoxanthine ion-coupled transport, encoded by mmp0689.
- H2O [cytosol] + ATP [cytosol] + Fe2 [extracellular space] => H [cytosol] + Phosphate [cytosol] + ADP [cytosol] + Fe2 [cytosol]. iron (II) transport via ABC system, encoded by mmp0630.
- Cl- [extracellular space] <=> Cl- [cytosol]. chlorideion transport out via diffusion, no gene assigned.
- H [extracellular space] + Formate [extracellular space] <=> H [cytosol] + Formate [cytosol]. formate transport in via proton symport, encoded by mmp1301.
- H [extracellular space] + Cytosine [extracellular space] <=> H [cytosol] + Cytosine [cytosol]. cytosine transport in via proton symport, encoded by mmp0789.
- H [extracellular space] + Uracil [extracellular space] <=> H [cytosol] + Uracil [cytosol]. Uracil ion-coupled transport (EC 2.A.40.-.-), encoded by mmp0681.
- Co2 [cytosol] <=> Co2 [extracellular space]. cobalt transport in/out via permease (no H+), encoded by mmp0711 or mmp1108.
- H2O [cytosol] + ATP [cytosol] + Thiamin [extracellular space] => H [cytosol] + Phosphate [cytosol] + ADP [cytosol] + Thiamin [cytosol]. Thiamin-ABC transport (EC 7.6.2.p), encoded by mmp0110 or mmp1518.
- Urea [extracellular space] <=> Urea [cytosol]. Urea transport via facilitate diffusion, no gene assigned.
- H2O [cytosol] + ATP [cytosol] + fe3 [extracellular space] => H [cytosol] + Phosphate [cytosol] + ADP [cytosol] + fe3 [cytosol]. Fe3+-ABC transport (EC 3.6.3.30, 7.2.2.e), no gene assigned.
- H2O [cytosol] => H2O [extracellular space]. H2Ot5, no gene assigned.
- CO2 [extracellular space] <=> CO2 [cytosol]. CO2 transport via diffusion, no gene assigned.
- H [cytosol] + Phosphate [cytosol] + ADP [cytosol] + Zn2 [extracellular space] => H2O [cytosol] + ATP [cytosol] + Zn2 [cytosol]. zinc transport out via ABC system (EC 3.6.3.5, 7.2.2.j), no gene assigned.
- ddca [extracellular space] => ddca [cytosol]. Fatty acid permease, no gene assigned.
- Nicotinamide_ribonucleotide [extracellular space] => Nicotinamide_ribonucleotide [cytosol]. NMN permease, no gene assigned.
- H [extracellular space] + Folate [extracellular space] => H [cytosol] + Folate [cytosol]. FOLt, no gene assigned.
- H2O [cytosol] + ATP [cytosol] + Cu2 [extracellular space] => H [cytosol] + Phosphate [cytosol] + ADP [cytosol] + Cu2 [cytosol]. Copper transport via ABC system, encoded by mmp1165.
- Spermine [extracellular space] => Spermine [cytosol]. spermine irreversible uniport, no gene assigned.
- H [extracellular space] + Mn2 [extracellular space] => H [cytosol] + Mn2 [cytosol]. manganese transport in via proton symport (EC 2.A.55.-.-), no gene assigned.
- H [cytosol] + Phosphate [cytosol] + ADP [cytosol] + Ca2 [extracellular space] => H2O [cytosol] + ATP [cytosol] + Ca2 [cytosol]. calcium efflux  via ABC system (EC 3.6.3.-, 3.6.3.8, 7.2.2.h), no gene assigned.
- 2 H [extracellular space] + Dephospho-CoA [extracellular space] => 2 H [cytosol] + Dephospho-CoA [cytosol]. Dephospho-CoA transporter, no gene assigned.
- octadecenoate [extracellular space] => octadecenoate [cytosol]. Octadecenoate (n-C18:1) transport in via uniport, no gene assigned.
- H2O [cytosol] + ATP [cytosol] + Cobinamide [extracellular space] => H [cytosol] + Phosphate [cytosol] + ADP [cytosol] + Cobinamide [cytosol]. Cobinamide transport via ABC system (EC 7.6.2.g), no gene assigned.
- H [extracellular space] + Octadecanoate (n-C18:0) [extracellular space] => H [cytosol] + Octadecanoate (n-C18:0) [cytosol]. Octadecanoate transport via proton symport, no gene assigned.
- Oxidized_glutathione [extracellular space] => Oxidized_glutathione [cytosol]. oxidized glutathione irreversible uniport, no gene assigned.
- H [extracellular space] + Myristic_acid [extracellular space] => H [cytosol] + Myristic_acid [cytosol]. Tetradecanoate transport via proton symport, no gene assigned.
- NH3 [extracellular space] => NH3 [cytosol]. Ammonia transport via diffusion, encoded by mmp0068 and mmp0065.
- Oxidizedferredoxin [cytosol] + 2 Na [extracellular space] + H2 [cytosol] => 2 H [cytosol] + Reducedferredoxin [cytosol] + 2 Na [cytosol]. Eha/Ehb, encoded by (mmp1448 and mmp1449 and mmp1450 and mmp1451 and mmp1452 and mmp1453 and mmp1454 and mmp1455 and mmp1456 and mmp1457 and mmp1458 and mmp1459 and mmp1460 and mmp1461 and mmp1462 and mmp1463 and mmp1464 and mmp1465 and mmp1466 and mmp1467) or (mmp1621 and mmp1622 and mmp1623 and mmp1624 and mmp1625 and mmp1626 and mmp1627 and mmp1628 and mmp1629 and mmp1073 and mmp1074 and mmp1469 and mmp0400).
- Acetate [extracellular space] <=> Acetate [cytosol]. Acetate transport, no gene assigned.
- N2 [extracellular space] <=> N2 [cytosol]. Nitrogen exchange, diffusion, no gene assigned.
- H2S [extracellular space] <=> H2S [cytosol]. h2s transport (diffusion), no gene assigned.
- H2O [cytosol] + ATP [cytosol] + Ni2 [extracellular space] => H [cytosol] + Phosphate [cytosol] + ADP [cytosol] + Ni2 [cytosol]. Nickel-ABC transport (EC 3.6.3.24, 7.2.2.i), no gene assigned.
- Mg [cytosol] <=> Mg [extracellular space]. magnesium transport in/out via permease (no H+) (EC 1.A.35.-.-), encoded by mmp0711 or mmp1108.
- H2O [cytosol] + Mg [extracellular space] + ATP [cytosol] => H [cytosol] + Mg [cytosol] + Phosphate [cytosol] + ADP [cytosol]. magnesium transport via ABC system (EC 3.6.3.2, 7.2.2.m), no gene assigned.

Genes: mmp0711, mmp1108, mmp1098, mmp0345, mmp1095, mmp1097, mmp1096, mmp1430, mmp1599, mmp1260, mmp1700, mmp0220, mmp0221, mmp0868, mmp0866, mmp0666, mmp1224, mmp0689, mmp0630, mmp1301, mmp0789, mmp0864, mmp0679, mmp0587, mmp0707, mmp0681, mmp0110, mmp1518, mmp1165, mmp0068, mmp0065, mmp1448, mmp1449, mmp1450, mmp1451, mmp1452, mmp1453, mmp1454, mmp1455, mmp1456, mmp1457, mmp1458, mmp1459, mmp1460, mmp1461, mmp1462, mmp1463, mmp1464, mmp1465, mmp1466, mmp1467, mmp1621, mmp1622, mmp1623, mmp1624, mmp1625, mmp1626, mmp1627, mmp1628, mmp1629, mmp1073, mmp1074, mmp1469, mmp0400, mmp1511

Subsystem: Transport